Folate Metabolism in Thiobacillus denitrificans DSM 12475
Subsystem of EMBL GEMs Thiobacillus denitrificans DSM 12475, a genome-scale metabolic model of Thiobacillus denitrificans DSM 12475. It holds 12 reactions and 10 genes.
The model file names no subsystems; reactions are grouped by the subsystem or pathway that their identifiers have in BiGG, VMH, KEGG or MetaCyc, so a group may be only a fragment of its pathway.

reaction | equation | compartment | EC | gene rule | PMID
Glycolaldehyde dehydrogenase | Glycolaldehyde + H2O + NAD+ -> Glycolate + 2 H+ + NADH | cytosol | 1.2.1.21 | WP_018077085.1 | -
2-amino-4-hydroxy-6-hydroxymethyldihydropteridine diphosphokinase | ATP + 2 Amino 4 hydroxy 6 hydroxymethyl 7 8 dihydropteridine -> AMP + H+ + 2 Amino 4 hydroxy 6 hydroxymethyl 7 8 dihydropteridine diphosphate | cytosol | - | WP_018077299.1 | -
Dihydropteroate synthase | 4-Aminobenzoate + 2 Amino 4 hydroxy 6 hydroxymethyl 7 8 dihydropteridine diphosphate -> Dihydropteroate + Diphosphate | cytosol | 2.5.1.15 | WP_018077378.1 | -
Dihydrofolate reductase | 7,8-Dihydrofolate + NADP+ <-> NADPH + Folate | cytosol | - | WP_018076339.1 | -
Folate reductase | NADPH + Folate -> 7,8-Dihydrofolate + NADP+ | cytosol | 1.5.1.3 | WP_018076339.1 | -
Aminomethyltransferase | 5-Formyltetrahydrofolate + H+ -> H2O + 5,10-Methenyltetrahydrofolate | cytosol | 2.1.2.10 | WP_018078281.1 | -
Methenyltetrahydrofolate cyclohydrolase | H2O + 5,10-Methenyltetrahydrofolate <-> 10-Formyltetrahydrofolate + H+ | cytosol | 3.5.4.9 | WP_018077605.1 | -
Formyltetrahydrofolate deformylase | 10-Formyltetrahydrofolate + H2O -> Formate + H+ + 5,6,7,8-Tetrahydrofolate | cytosol | 3.5.1.10 | WP_018076392.1 | -
Glycine Cleavage System | Glycine + NAD+ + 5,6,7,8-Tetrahydrofolate -> CO2 + 5,10-Methylenetetrahydrofolate + NADH + Ammonium | cytosol | 2.1.2.10 | WP_018078607.1 | -
Methylenetetrahydrofolate dehydrogenase (NADP) | 5,10-Methylenetetrahydrofolate + NADP+ <-> 5,10-Methenyltetrahydrofolate + NADPH | cytosol | 1.5.1.5 | WP_018077605.1 | -
Tetrahydrofolate aminomethyltransferase | H2O + 5,10-Methenyltetrahydrofolate -> 5-Formyltetrahydrofolate + H+ | cytosol | 2.1.2.10 | WP_018077916.1 | -
5 10 methylenetetrahydrofolatereductase  NADPH | 2 H+ + 5,10-Methylenetetrahydrofolate + NADPH -> 5-Methyltetrahydrofolate + NADP+ | cytosol | 1.5.1.20 | WP_018078467.1 | -

Genes: WP_018076339.1, WP_018077378.1, WP_018078281.1, WP_018076392.1, WP_018077085.1, WP_018078607.1, WP_018077299.1, WP_018077605.1, WP_018078467.1, WP_018077916.1